Cardiolipin Biosynthesis CL(18:4(6Z,9Z,12Z,15Z)/20:2(11Z,14Z)/14:0/20:3(11Z,14Z,17Z)) (SMP0329401)

Organism: Mus musculus
Category: Metabolite Pathway / Metabolic

Summary:
Cardiolipin (CL) is an important component of the inner mitochondrial membrane where it constitutes about 20% of the total lipid composition. It is essential for the optimal function of numerous enzymes that are involved in mitochondrial energy metabolism (Wikipedia). Cardiolipin biosynthesis occurs mainly in the mitochondria, but there also exists an alternative synthesis route for CDP-diacylglycerol that takes place in the endoplasmic reticulum. This second route may supplement this pathway. All membrane-localized enzymes are coloured dark green in the image. First, dihydroxyacetone phosphate (or glycerone phosphate) from glycolysis is used by the cytosolic enzyme glycerol-3-phosphate dehydrogenase [NAD(+)] to synthesize sn-glycerol 3-phosphate. Second, the mitochondrial outer membrane enzyme glycerol-3-phosphate acyltransferase esterifies an acyl-group to the sn-1 position of sn-glycerol 3-phosphate to form 1-acyl-sn-glycerol 3-phosphate (lysophosphatidic acid or LPA). Third, the enzyme 1-acyl-sn-glycerol-3-phosphate acyltransferase converts LPA into phosphatidic acid (PA or 1,2-diacyl-sn-glycerol 3-phosphate) by esterifying an acyl-group to the sn-2 position of the glycerol backbone. PA is then transferred to the inner mitochondrial membrane to continue cardiolipin synthesis. Fourth, magnesium-dependent phosphatidate cytidylyltransferase catalyzes the conversion of PA into CDP-diacylglycerol. Fifth, CDP-diacylglycerol--glycerol-3-phosphate 3-phosphatidyltransferase synthesizes phosphatidylglycerophosphate (PGP). Sixth, phosphatidylglycerophosphatase and protein-tyrosine phosphatase dephosphorylates PGP to form phosphatidylglycerol (PG). Last, cardiolipin synthase catalyzes the synthesis of cardiolipin by transferring a phosphatidyl group from a second CDP-diacylglycerol to PG. It requires a divalent metal cation cofactor.

Proteins:
Glycerol-3-phosphate dehydrogenase [NAD(+)], cytoplasmic (Gpd1, P13707); Glycerol-3-phosphate dehydrogenase [NAD(+)], cytoplasmic (Gpd1, Q5DTS5); 1-Acyl-sn-glycerol-3-phosphate acyltransferase epsilon (Agpat5, Q9D1E8); 1-acyl-sn-glycerol-3-phosphate acyltransferase epsilon (Agpat5, Q8CGN6); Phosphatidate cytidylyltransferase 2 (Cds2, Q99L43); Phosphatidate cytidylyltransferase 2 (Cds2, Q6NSU1); CDP-diacylglycerol--glycerol-3-phosphate 3-phosphatidyltransferase, mitochondrial (Pgs1, Q8BHF7); CDP-diacylglycerol--glycerol-3-phosphate 3-phosphatidyltransferase, mitochondrial (Pgs1, Q8R4R7); Phosphatidylglycerophosphatase and protein-tyrosine phosphatase 1 (Ptpmt1, Q66GT5); Phosphatidylglycerophosphatase and protein-tyrosine phosphatase 1 (Ptpmt1, Q9D622); Glycerol-3-phosphate acyltransferase; Cardiolipin synthase

Genes in the diagram:
Gpam, Crls1

Metabolites:
Coenzyme A; Cytidine monophosphate; Cytidine triphosphate; Dihydroxyacetone phosphate; Eicosadienoyl-CoA; Glycerol 3-phosphate; Hydrogen Ion; LysoPA(18:4(6Z,9Z,12Z,15Z)/0:0); NAD; NADH; PA(18:4(6Z,9Z,12Z,15Z)/20:2(11Z,14Z)); PG(16:0/16:0); Phosphate; Pyrophosphate; Stearidonoyl-CoA; Water

Reactions among these elements:
1. Dihydroxyacetone phosphate + NADH => Glycerol 3-phosphate + NAD; catalysed by Glycerol-3-phosphate dehydrogenase [NAD(+)], cytoplasmic (Gpd1)
2. Stearidonoyl-CoA + Glycerol 3-phosphate => Coenzyme A + LysoPA(18:4(6Z,9Z,12Z,15Z)/0:0); catalysed by Glycerol-3-phosphate acyltransferase (Gpam)
3. LysoPA(18:4(6Z,9Z,12Z,15Z)/0:0) + Eicosadienoyl-CoA => Coenzyme A + PA(18:4(6Z,9Z,12Z,15Z)/20:2(11Z,14Z)); catalysed by 1-Acyl-sn-glycerol-3-phosphate acyltransferase epsilon

References:
PMID 3027100, PMID 3755721, PMID 3015943, PMID 1721057, PMID 16682971, PMID 16141072